MGYG000313469.gff (ParkinsonLab/ChickenGIT_modeling): glycolysis III (from glucose)
Organism: an organism or community that the file does not name
36 reactions and 9 genes.

1. ATP:pyruvate 2-O-phosphotransferase (rxn00148_c0), EC 2.7.1.40
   ADP + H+ + Phosphoenolpyruvate => ATP + Pyruvate  (cytosol)
   Genes: MGYG000313469_62_8950_7553

2. GTP:pyruvate 2-O-phosphotransferase (rxn00304_c0), EC 2.7.1.40
   H+ + Phosphoenolpyruvate + GDP => Pyruvate + GTP  (cytosol)
   Genes: MGYG000313469_62_8950_7553

3. UTP:pyruvate 2-O-phosphotransferase (rxn00460_c0), EC 2.7.1.40
   H+ + UDP + Phosphoenolpyruvate => Pyruvate + UTP  (cytosol)
   Genes: MGYG000313469_62_8950_7553

4. UTP:D-fructose-6-phosphate 1-phosphotransferase (rxn00556_c0), EC 2.7.1.11
   UTP + D-fructose-6-phosphate => H+ + UDP + D-fructose-1,6-bisphosphate  (cytosol)
   Genes: MGYG000313469_38_13921_14985 or MGYG000313469_5_23255_24211

5. D-fructose-1,6-bisphosphate D-glyceraldehyde-3-phosphate-lyase (glycerone-phosphate-forming) (rxn00786_c0), EC 4.1.2.13, 4.1.2.7
   D-fructose-1,6-bisphosphate <=> Glycerone-phosphate + Glyceraldehyde3-phosphate  (cytosol)
   Genes: MGYG000313469_13_15807_16733

6. D-glyceraldehyde-3-phosphate aldose-ketose-isomerase (rxn00747_c0), EC 5.3.1.1
   Glyceraldehyde3-phosphate <=> Glycerone-phosphate  (cytosol)
   Genes: MGYG000313469_3_8451_9188

7. Sedoheptulose 1,7-bisphosphate D-glyceraldehyde-3-phosphate-lyase (rxn01334_c0), EC 4.1.2.13, 4.1.2.7
   Sedoheptulose 1,7-bisphosphate <=> Glycerone-phosphate + D-Erythrose4-phosphate  (cytosol)
   Genes: MGYG000313469_13_15807_16733

8. D-Fructose 1-phosphate D-glyceraldehyde-3-phosphate-lyase (rxn01870_c0), EC 4.1.2.13, 4.1.2.7
   D-fructose-1-phosphate <=> Glycerone-phosphate + D-Glyceraldehyde  (cytosol)
   Genes: MGYG000313469_13_15807_16733

9. beta-D-fructose-1,6-bisphosphate D-glyceraldehyde-3-phosphate-lyase (glycerone-phosphate-forming) (rxn15116_c0), EC 4.1.2.13, 4.1.2.7
   1,6-di-O-phosphonato-beta-D-fructofuranose <=> Glycerone-phosphate + Glyceraldehyde3-phosphate  (cytosol)
   Genes: MGYG000313469_13_15807_16733

10. D-Glyceraldehyde-3-phosphate:NAD+ oxidoreductase(phosphorylating) (rxn00781_c0), EC 1.2.1.12
   Phosphate + NAD + Glyceraldehyde3-phosphate <=> H+ + NADH + 1,3-Bisphospho-D-glycerate  (cytosol)
   Genes: MGYG000313469_13_17368_18375

11. ATP:3-phospho-D-glycerate 1-phosphotransferase (rxn01100_c0), EC 2.7.2.3
   ATP + 3-Phosphoglycerate <=> ADP + 1,3-Bisphospho-D-glycerate  (cytosol)
   Genes: MGYG000313469_3_6482_7792

12. UTP:Sedoheptulose 7-phosphate 1-phosphotransferase (rxn01347_c0), EC 2.7.1.11
   UTP + Sedoheptulose7-phosphate => H+ + UDP + Sedoheptulose 1,7-bisphosphate  (cytosol)
   Genes: MGYG000313469_38_13921_14985 or MGYG000313469_5_23255_24211

13. UTP:D-Tagatose 6-phosphate 1-phosphotransferase (rxn02316_c0), EC 2.7.1.11
   UTP + D-Tagatose 6-phosphate => H+ + UDP + D-Tagatose 1,6-biphosphate  (cytosol)
   Genes: MGYG000313469_38_13921_14985 or MGYG000313469_5_23255_24211

14. UTP:D-fructose-6-phosphate 1-phosphotransferase (rxn15065_c0), EC 2.7.1.11
   UTP + 6-O-phosphonato-beta-D-fructofuranose => H+ + UDP + 1,6-di-O-phosphonato-beta-D-fructofuranose  (cytosol)
   Genes: MGYG000313469_38_13921_14985 or MGYG000313469_5_23255_24211

15. D-glucose-6-phosphate aldose-ketose-isomerase (rxn00558_c0), EC 5.3.1.9
   D-glucose-6-phosphate <=> D-fructose-6-phosphate  (cytosol)
   Genes: MGYG000313469_19_16367_15084

16. ATP:D-fructose-6-phosphate 1-phosphotransferase (rxn00545_c0), EC 2.7.1.11
   ATP + D-fructose-6-phosphate => ADP + H+ + D-fructose-1,6-bisphosphate  (cytosol)
   Genes: MGYG000313469_38_13921_14985 or MGYG000313469_5_23255_24211

17. CTP:D-fructose-6-phosphate 1-phosphotransferase (rxn00554_c0), EC 2.7.1.11
   CTP + D-fructose-6-phosphate => H+ + CDP + D-fructose-1,6-bisphosphate  (cytosol)
   Genes: MGYG000313469_38_13921_14985 or MGYG000313469_5_23255_24211

18. CTP:pyruvate 2-O-phosphotransferase (rxn00411_c0), EC 2.7.1.40
   H+ + Phosphoenolpyruvate + CDP => Pyruvate + CTP  (cytosol)
   Genes: MGYG000313469_62_8950_7553

19. CTP:Sedoheptulose 7-phosphate 1-phosphotransferase (rxn01346_c0), EC 2.7.1.11
   CTP + Sedoheptulose7-phosphate => H+ + CDP + Sedoheptulose 1,7-bisphosphate  (cytosol)
   Genes: MGYG000313469_38_13921_14985 or MGYG000313469_5_23255_24211

20. CTP:D-Tagatose 6-phosphate 1-phosphotransferase (rxn02315_c0), EC 2.7.1.11
   CTP + D-Tagatose 6-phosphate => H+ + CDP + D-Tagatose 1,6-biphosphate  (cytosol)
   Genes: MGYG000313469_38_13921_14985 or MGYG000313469_5_23255_24211

21. CTP:D-fructose-6-phosphate 1-phosphotransferase (rxn15063_c0), EC 2.7.1.11
   CTP + 6-O-phosphonato-beta-D-fructofuranose => H+ + CDP + 1,6-di-O-phosphonato-beta-D-fructofuranose  (cytosol)
   Genes: MGYG000313469_38_13921_14985 or MGYG000313469_5_23255_24211

22. ITP:D-fructose-6-phosphate 1-phosphotransferase (rxn00557_c0), EC 2.7.1.11
   ITP + D-fructose-6-phosphate => H+ + IDP + D-fructose-1,6-bisphosphate  (cytosol)
   Genes: MGYG000313469_38_13921_14985 or MGYG000313469_5_23255_24211

23. ITP:pyruvate 2-O-phosphotransferase (rxn00517_c0), EC 2.7.1.40
   H+ + Phosphoenolpyruvate + IDP => Pyruvate + ITP  (cytosol)
   Genes: MGYG000313469_62_8950_7553

24. ITP:Sedoheptulose 7-phosphate 1-phosphotransferase (rxn01348_c0), EC 2.7.1.11
   ITP + Sedoheptulose7-phosphate => H+ + IDP + Sedoheptulose 1,7-bisphosphate  (cytosol)
   Genes: MGYG000313469_38_13921_14985 or MGYG000313469_5_23255_24211

25. ITP:D-Tagatose 6-phosphate 1-phosphotransferase (rxn02317_c0), EC 2.7.1.11
   ITP + D-Tagatose 6-phosphate => H+ + IDP + D-Tagatose 1,6-biphosphate  (cytosol)
   Genes: MGYG000313469_38_13921_14985 or MGYG000313469_5_23255_24211

26. ITP:D-fructose-6-phosphate 1-phosphotransferase (rxn15066_c0), EC 2.7.1.11
   ITP + 6-O-phosphonato-beta-D-fructofuranose => H+ + IDP + 1,6-di-O-phosphonato-beta-D-fructofuranose  (cytosol)
   Genes: MGYG000313469_38_13921_14985 or MGYG000313469_5_23255_24211

27. beta-D-Glucose 6-phosphate ketol-isomerase (rxn02380_c0), EC 5.3.1.9
   beta-D-Glucose 6-phosphate <=> D-fructose-6-phosphate  (cytosol)
   Genes: MGYG000313469_19_16367_15084

28. dATP:pyruvate 2-O-phosphotransferase (rxn00840_c0), EC 2.7.1.40
   H+ + Phosphoenolpyruvate + dADP => Pyruvate + dATP  (cytosol)
   Genes: MGYG000313469_62_8950_7553

29. 2-Phospho-D-glycerate 2,3-phosphomutase (rxn01106_c0), EC 5.4.2.12
   2-Phospho-D-glycerate <=> 3-Phosphoglycerate  (cytosol)
   Genes: MGYG000313469_3_9285_10853

30. ATP:Sedoheptulose 7-phosphate 1-phosphotransferase (rxn01343_c0), EC 2.7.1.11
   ATP + Sedoheptulose7-phosphate => ADP + H+ + Sedoheptulose 1,7-bisphosphate  (cytosol)
   Genes: MGYG000313469_38_13921_14985 or MGYG000313469_5_23255_24211

31. dGTP:pyruvate 2-O-phosphotransferase (rxn01354_c0), EC 2.7.1.40
   H+ + Phosphoenolpyruvate + dGDP => Pyruvate + dGTP  (cytosol)
   Genes: MGYG000313469_62_8950_7553

32. NTP:pyruvate O2-phosphotransferase (rxn01667_c0), EC 2.7.1.40
   H+ + Phosphoenolpyruvate + NDP => Pyruvate + NTP  (cytosol)
   Genes: MGYG000313469_62_8950_7553

33. alpha-D-Glucose 6-phosphate ketol-isomerase (rxn01977_c0), EC 5.3.1.9
   D-glucose-6-phosphate <=> beta-D-Glucose 6-phosphate  (cytosol)
   Genes: MGYG000313469_19_16367_15084

34. ATP:D-tagatose-6-phosphate 1-phosphotransferase (rxn02314_c0), EC 2.7.1.11
   ATP + D-Tagatose 6-phosphate => ADP + H+ + D-Tagatose 1,6-biphosphate  (cytosol)
   Genes: MGYG000313469_38_13921_14985 or MGYG000313469_5_23255_24211

35. alpha-D-Glucose 6-phosphate ketol-isomerase (rxn15364_c0), EC 5.3.1.9
   6-O-phosphonato-alpha-D-glucopyranose <=> 6-O-phosphonato-beta-D-fructofuranose  (cytosol)
   Genes: MGYG000313469_19_16367_15084

36. ATP:D-fructose-6-phosphate 1-phosphotransferase (rxn15493_c0), EC 2.7.1.11
   ATP + 6-O-phosphonato-beta-D-fructofuranose => ADP + H+ + 1,6-di-O-phosphonato-beta-D-fructofuranose  (cytosol)
   Genes: MGYG000313469_38_13921_14985 or MGYG000313469_5_23255_24211